# Biosynthesis of various plant secondary metabolites - Bacillus mycoides ATCC 6462
KEGG pathway bmyo00999
Organism: Bacillus mycoides ATCC 6462 (Prokaryotes > Bacteria > Bacilli > Bacillus)
The steps and any description are KEGG's general ones. This genome's genes are matched to them by orthology.
Class: Metabolism > Biosynthesis of other secondary metabolites

[Reactions]
  L-Methionine => S-Adenosyl-L-methionine. Orthophosphate + Diphosphate + S-Adenosyl-L-methionine <=> ATP + L-Methionine + H2O (R00177, EC 2.5.1.6). Catalysed by S-adenosylmethionine synthetase: metK (BG05_1271).
  3-Dehydroshikimate => 3,5-Dehydroshikimate. 3-Dehydroshikimate + NADP+ <=> 3,5-Dehydroshikimate + NADPH + H+ (R12885, EC 1.1.1.25). Catalysed by shikimate dehydrogenase: aroE (BG05_1686).
